"Central carbon metabolism, Glycolysis or Gluconeogenesis" in an organism or community that the file does not name
Subsystem of iPfu, Genome-scale metabolic model of Pyrococcus furiosus Strain DSM 3638 (zhanglab/GEM-iPfu), a genome-scale metabolic model of an organism or community that the file does not name. It holds 15 reactions and 14 genes.

- ADP + D-Glucose → AMP + D-Glucose 6-phosphate (G6P) in the cytosol. ADP-dependent glucokinase (GLK) (EC 2.7.1.147), encoded by PF0312. PMID 12921536, 11856730.
- D-Glucose 6-phosphate (G6P) ⇌ D-Fructose 6-phosphate (F6P) in the cytosol. Glucose-6-phosphate isomerase (PGI) (EC 5.3.1.9), encoded by PF0196. PMID 12921536. "C00668 (alpha-D-Glucose 6-phosphate) change to C00092 (D-Glucose 6-phosphate), beta-D-Fructose 6-phosphate (C05345) change to generic D-Fructose 6-phosphate (C00085), to keep consistent as other reactions in the GEM"
- ADP + D-Fructose 6-phosphate (F6P) → AMP + beta-D-Fructose 1,6-bisphosphate (F16P2) in the cytosol. ADP-dependent phosphofructokinase (PFK) (EC 2.7.1.146), encoded by PF1784. PMID 12921536, 11856730.
- Dihydroxyacetone phosphate (DHAP) + Glyceraldehyde 3-phosphate (GAP) ⇌ beta-D-Fructose 1,6-bisphosphate (F16P2) in the cytosol. Fructose-bisphosphate aldolase (FBA) (EC 4.1.2.13), encoded by PF1956. PMID 12921536.
- H2O + beta-D-Fructose 1,6-bisphosphate (F16P2) → Phosphate + D-Fructose 6-phosphate (F6P) in the cytosol. Thermophile-specific fructose-1,6-bisphosphatase (FBPase) (EC 3.1.3.11), encoded by PF0613. PMID 12065581, 12921536. "beta-D-Fructose 6-phosphate (C05345) change to generic D-Fructose 6-phosphate (C00085), to keep consistent as other reactions in the GEM"
- H2O + ATP + Pyruvate (Pyr) → Phosphate + AMP + Phosphoenolpyruvate (PEP) in the cytosol. Phosphoenolpyruvate synthase (PPS) (EC 2.7.9.2), encoded by PF0043. PMID 12921536, 11133966.
- ADP + Phosphoenolpyruvate (PEP) → ATP + Pyruvate (Pyr) in the cytosol. Pyruvate kinase (PYK) (EC 2.7.1.40), encoded by PF1188. PMID 12921536.
- H2O + Phosphoenolpyruvate (PEP) ⇌ 2-Phospho-D-glycerate (2PG) in the cytosol. Enolase (EC 4.2.1.11), encoded by PF0215. PMID 12921536.
- 2-Phospho-D-glycerate (2PG) ⇌ 3-Phospho-D-glycerate (3PG) in the cytosol. 2,3-bisphosphoglycerate-independent phosphoglycerate mutase (PGM) (EC 5.4.2.12), encoded by PF1959. PMID 12921536.
- ATP + 3-Phospho-D-glycerate (3PG) ⇌ ADP + 3-Phospho-D-glyceroyl phosphate (13DPG) in the cytosol. Phosphoglycerate kinase (PGK) (EC 2.7.2.3), encoded by PF1057. PMID 12921536.
- NADH + Proton (H+) + 3-Phospho-D-glyceroyl phosphate (13DPG) → NAD + Phosphate + Glyceraldehyde 3-phosphate (GAP) in the cytosol. Glyceraldehyde-3-phosphate dehydrogenase (GAPDH), NAD (EC 1.2.1.59), encoded by PF1874. PMID 21409597, 12921536. "The GAPDH in archaea can use either NAD+ or NADP+, unlike the NAD+ specificity in bacteria and eukarya. This enzyme is reversible. While the growth experiments with the \u0394gapDH and \u0394pgk strain in Thermococcus kodakarensis indicated that, unlike their counterparts in the classical EM pathway, GAPDH/PGK play a major role only in gluconeogenesis. [pmid:21409597]"
- Glyceraldehyde 3-phosphate (GAP) ⇌ Dihydroxyacetone phosphate (DHAP) in the cytosol. Triosephosphate isomerase (TIM) (EC 5.3.1.1), encoded by PF1920. PMID 8925906.
- H2O + Glyceraldehyde 3-phosphate (GAP) + 2 Oxidized ferredoxin (2[4Fe-4S]) (Fdox) → 2 Proton (H+) + 2 Reduced ferredoxin (2[4Fe-4S]) (Fdred) + 3-Phospho-D-glycerate (3PG) in the cytosol. Glyceraldehyde-3-phosphate:ferredoxin oxidoreductase (GAPOR) (EC 1.2.7.6), encoded by PF0464. PMID 7721730, 11265456.
- NADPH + Proton (H+) + 3-Phospho-D-glyceroyl phosphate (13DPG) → NADP + Phosphate + Glyceraldehyde 3-phosphate (GAP) in the cytosol. Glyceraldehyde-3-phosphate dehydrogenase (GAPDH), NADP (EC 1.2.1.59), encoded by PF1874. PMID 21409597, 12921536. "The GAPDH in archaea can use either NAD+ or NADP+, unlike the NAD+ specificity in bacteria and eukarya. This enzyme is reversible. While the growth experiments with the \u0394gapDH and \u0394pgk strain in Thermococcus kodakarensis indicated that, unlike their counterparts in the classical EM pathway, GAPDH/PGK play a major role only in gluconeogenesis. [pmid:21409597]"
- H2O + 3-Phospho-D-glyceroyl phosphate (13DPG) → Phosphate + 3-Phospho-D-glycerate (3PG) in the cytosol. 3-Phospho-D-glyceroyl phosphate phosphohydrolase (EC 3.6.1.7), encoded by PF0283.